Path2Models BMID000000141387: Ubiquinone and other terpenoid-quinone biosynthesis
Organism: Bifidobacterium longum subsp. longum (strain BBMN68)
6 reactions and 5 genes.
The model assigns no subsystems; reactions are grouped by the KEGG pathway of their KEGG reaction, so a group may be only a fragment of its pathway. Arrows are two-way because the pipeline did not curate directions.

1. 2-succinyl-5-enolpyruvyl-6-hydroxy-3-cyclohexene-1-carboxylate synthase, EC 2.2.1.9
   H(+) + 2-oxoglutarate + isochorismate(2-) <=> CO(2) + 2-succinyl-5-enolpyruvyl-6-hydroxy-3-cyclohexene-1-carboxylate  (intracellular)
   Genes: BBMN68_1007

2. all-trans-polyprenyl diphosphate:1,4-dihydroxy-2-naphthoate polyprenyltransferase, EC 2.5.1.74
   1,4-dihydroxy-2-naphthoate + all-trans-Octaprenyl diphosphate <=> diphosphate(3-) + CO(2) + 2-Demethylmenaquinone  (intracellular)
   Genes: BBMN68_1686

3. R06858, EC 2.5.1.-
   1,4-dihydroxy-2-naphthoate + Phytyl diphosphate <=> diphosphate(3-) + CO(2) + demethylphylloquinone  (intracellular)
   Genes: BBMN68_1686

4. 2-polyprenylphenol,NADPH:oxygen oxidoreductase (6-hydroxylating)
   H2O + NADP(+) + 2-Polyprenyl-6-hydroxyphenol <=> H(+) + dioxygen + 2-Polyprenylphenol + NADPH  (intracellular)
   Genes: BBMN68_1172

5. R04987, EC 1.14.13.-
   3-(all-trans-octaprenyl)benzene-1,2-diol + H2O + NADP(+) <=> H(+) + 2-octaprenylphenol + dioxygen + NADPH  (intracellular)
   Genes: BBMN68_1172

6. L-tyrosine:2-oxoglutarate aminotransferase, EC 2.6.1.1, 2.6.1.5, 2.6.1.57, 2.6.1.9
   2-oxoglutarate + L-tyrosine zwitterion <=> 3-(4-hydroxyphenyl)pyruvate + L-glutamate  (intracellular)
   Genes: BBMN68_522 or BBMN68_181

Genes: BBMN68_1007, BBMN68_1172, BBMN68_1686, BBMN68_522, BBMN68_181